Cardiolipin Biosynthesis CL(i-13:0/19:0/21:0/a-21:0) (SMP0328089)

Organism: Mus musculus
Category: Metabolite Pathway / Metabolic

Description
Cardiolipin (CL) is an important component of the inner mitochondrial membrane where it constitutes about 20% of the total lipid composition. It is essential for the optimal function of numerous enzymes that are involved in mitochondrial energy metabolism (Wikipedia). Cardiolipin biosynthesis occurs mainly in the mitochondria, but there also exists an alternative synthesis route for CDP-diacylglycerol that takes place in the endoplasmic reticulum. This second route may supplement this pathway. All membrane-localized enzymes are coloured dark green in the image. First, dihydroxyacetone phosphate (or glycerone phosphate) from glycolysis is used by the cytosolic enzyme glycerol-3-phosphate dehydrogenase [NAD(+)] to synthesize sn-glycerol 3-phosphate. Second, the mitochondrial outer membrane enzyme glycerol-3-phosphate acyltransferase esterifies an acyl-group to the sn-1 position of sn-glycerol 3-phosphate to form 1-acyl-sn-glycerol 3-phosphate (lysophosphatidic acid or LPA). Third, the enzyme 1-acyl-sn-glycerol-3-phosphate acyltransferase converts LPA into phosphatidic acid (PA or 1,2-diacyl-sn-glycerol 3-phosphate) by esterifying an acyl-group to the sn-2 position of the glycerol backbone. PA is then transferred to the inner mitochondrial membrane to continue cardiolipin synthesis. Fourth, magnesium-dependent phosphatidate cytidylyltransferase catalyzes the conversion of PA into CDP-diacylglycerol. Fifth, CDP-diacylglycerol--glycerol-3-phosphate 3-phosphatidyltransferase synthesizes phosphatidylglycerophosphate (PGP). Sixth, phosphatidylglycerophosphatase and protein-tyrosine phosphatase dephosphorylates PGP to form phosphatidylglycerol (PG). Last, cardiolipin synthase catalyzes the synthesis of cardiolipin by transferring a phosphatidyl group from a second CDP-diacylglycerol to PG. It requires a divalent metal cation cofactor.

References
PMID 3027100, PMID 3755721, PMID 3015943, PMID 1721057, PMID 16682971, PMID 16141072